L_lactis_NZ9000 (DriesClose/Validation-PaRMMoSaHN): 5'-deoxyadenosine degradation II
Organism: an organism or community that the file does not name
4 reactions and 1 gene.

1. S-Adenosyl-L-homocysteine homocysteinylribohydrolase (rxn00143_c0), EC 3.2.2.9
   H2O + S-Adenosyl-homocysteine ⇌ Adenine + S-Ribosylhomocysteine  (cytosol)
   Genes: KDHFCO_10710
   KEGG R00194; MetaNetX MNXR95625

2. Methylthioadenosine methylthioribohydrolase (rxn01021_c0), EC 3.2.2.9, 3.2.2.16
   H2O + 5-Methylthioadenosine ⇌ Adenine + 5-Methylthio-D-ribose  (cytosol)
   Genes: KDHFCO_10710
   KEGG R01401; MetaNetX MNXR101744

3. 5'-deoxyadenosine nuclosidase (rxn08013_c0), EC 3.2.2.9
   H2O + 5'-Deoxyadenosine ⇌ Adenine + 5'-deoxyribose  (cytosol)
   Genes: KDHFCO_10710
   MetaNetX MNXR95069

4. 5'-deoxyadenosine nuclosidase (rxn13649_c0), EC 3.2.2.9
   H2O + 5'-Deoxyadenosine ⇌ Adenine + 5-Deoxy-D-ribose  (cytosol)
   Genes: KDHFCO_10710
   MetaNetX MNXR95069